Bordetella (asaldivar93/cobra): Transport
Organism: an organism or community that the file does not name
122 reactions and 275 genes.
The model file names no subsystems; reactions are grouped by the subsystem or pathway that their identifiers have in BiGG, VMH, KEGG or MetaCyc, so a group may be only a fragment of its pathway.

- NADH [cytosol] + H+ [cytosol] + a ( 2-trans-11-cis)-octadeca-2,11-dienoyl-[acyl-carrier protein] [cytosol] <-> Cis-octadec-11-enoyl-[acyl-carrier protein] (n-C18:1) [periplasm] + NAD+ [cytosol]. _RXN_9558, encoded by EG11528.
- C6 [cytosol] <-> CPD-17927 [periplasm] + Di trans poly cis Undecaprenyl diphosphate [periplasm]. _RXN_16650, encoded by EG10748 or EG10605 or G7322 or G7668.
- Ubiquinone [intramembrane] + 2 Hydroxidodioxidosulfidosulfate(1-) [cytosol] -> Tetrathionate [cytosol] + Ubiquinol [intramembrane]. _1852_RXN, encoded by G-9553 or G-9552.
- (S)-Dihydroorotate [cytosol] + Ubiquinone [intramembrane] <-> Ubiquinol [intramembrane] + Orotate [cytosol]. _DIHYDROOROTATE_DEHYDROGENASE_RXN, encoded by EG10807 or AT5G23300.
- L-Lactate [cytosol] + Ubiquinone [intramembrane] -> Ubiquinol [intramembrane] + Pyruvate [cytosol]. _L_LACTDEHYDROGFMN_RXN, encoded by EG11963.
- PYRUVATE [extracellular] <-> Pyruvate [cytosol]. _EX_PYRUVATE, no gene assigned.
- D-Lactate [cytosol] + Ubiquinone [intramembrane] -> Ubiquinol [intramembrane] + Pyruvate [cytosol]. _RXN_20917, no gene assigned.
- D-Glucose [cytosol] + Ubiquinone [intramembrane] <-> Ubiquinol [intramembrane] + D Glucono 1 5 lactone [cytosol]. _RXN0_6373, encoded by EG10369.
- 3'-phosphoadenosine 5'-{3-[(3R)-4-({3-[(2-{[(2E)-4-carboxybut-2-enoyl]sulfanyl}ethyl)amino]-3-oxopropyl}amino)-3-hydroxy-2,2-dimethyl-4-oxobutyl] dihydrogen diphosphate} [cytosol] + H+ [cytosol] + Sodium [cytosol] -> CO2 [cytosol] + Crotonoyl-CoA [cytosol] + Sodium [periplasm]. _RXN_19739, encoded by G-637 or G-636 or G-635 or G-634.
- Ubiquinone [intramembrane] + NADH [cytosol] + 5 H+ [cytosol] <-> NAD+ [cytosol] + Ubiquinol [intramembrane] + 4 H+ [periplasm]. _NADH_DEHYDROG_A_RXN, encoded by AT4G20150 or AT2G31490 or AT2G27730 or AT2G42310 or AT3G57785 or AT5G63510 or AT3G48680 or AT1G47260 or AT5G66510 or AT3G47930 or ATMG00516 or ATMG01120 or ATMG00665 or ATMG00513 or ATMG00060 or ATMG00510 or AT1G49140 or ATMG00070 or AT5G52840 or AT3G08610 or AT2G47690 or AT4G16450 or AT2G02050 or AT3G12260 or AT3G03100 or AT2G33220 or AT5G67590 or AT5G11770 or AT1G79010 or AT4G02580 or AT2G20360 or AT5G08530 or AT5G37510 or SYNPCC7942_1743 or SYNPCC7942_1344 or SYNPCC7942_1182 or SYNPCC7942_1181 or SYNPCC7942_1982 or SYNPCC7942_2234 or SYNPCC7942_0413 or SYNPCC7942_1345 or SYNPCC7942_1346 or SYNPCC7942_1180 or SYNPCC7942_1415 or SYNPCC7942_1343 or SYNPCC7942_1976 or SYNPCC7942_1977 or SYNPCC7942_2092 or SYNPCC7942_2091 or SYNPCC7942_2093 or SYNPCC7942_2094 or HS08459 or HS11253 or HS09641 or HS03332 or HS03864 or HS07258 or HS09799 or HS09048 or G66-32694 or HS08339 or HS00422 or HS00036 or HS00035 or HS00034 or HS00033 or HS00032 or HS00031 or HS00030 or HS00112 or HS05364 or HS03370 or HS16402 or HS05385 or HS06589 or HS04297 or HS09632 or HS00037 or HS05206 or G66-33023 or HS10204 or HS05539 or HS04875 or HS14193 or HS06786 or HS07466 or HS09335 or HS01908 or HS09208 or HS06175 or HS00843 or HS04271 or HS01679 or HS09306 or HS03223 or HS07729 or EG12083 or EG12084 or EG12086 or EG11774 or EG12087 or EG12089 or EG12093 or EG11773 or EG12092 or EG12091 or EG12090 or EG12088 or EG12082.
- Ubiquinone [intramembrane] + ETF-Reduced [cytosol] <-> Ubiquinol [intramembrane] + ETF-Oxidized [cytosol] + H+ [cytosol]. _RXN66_550, encoded by HS10326.
- ADP [cytosol] + Phosphate [cytosol] + 4 H+ [periplasm] -> ATP [cytosol] + H2O [cytosol] + 3 H+ [cytosol]. _ATP_cy_syn, no gene assigned.
- Methane [extracellular] <-> Methane [periplasm]. _EX_CH4, no gene assigned.
- Methane [periplasm] + Ubiquinol [intramembrane] + O2 [cytosol] -> Ubiquinone [intramembrane] + Methanol [periplasm] + H2O [periplasm]. _RXN_12219, encoded by G-2941 or G-2943 or G-2945.
- 2 Cytochromes-C-Oxidized [periplasm] + Methanol [periplasm] -> 2 a reduced c-type cytochrome [periplasm] + Formaldehyde [cytosol] + 2 H+ [cytosol]. _RXN_2861, encoded by G-2982 or G-2981 or G-2984 or G-2983 or G-2988 or G-2987.
- Nicotinate [cytosol] + 2 Cytochromes-C-Oxidized [periplasm] + H2O [cytosol] <-> 6-Hydroxynicotinate [cytosol] + 2 H+ [cytosol] + 2 a reduced c-type cytochrome [periplasm]. _NICOTINATE_DEHYDROGENASE_RXN, encoded by G1G01-4212 or G1G01-4213.
- 8 H+ [cytosol] + O2 [cytosol] + 4 a reduced c-type cytochrome [periplasm] -> 4 H+ [periplasm] + 2 H2O [cytosol] + 4 Cytochromes-C-Oxidized [periplasm]. _CYTOCHROME_C_OXIDASE_RXN, encoded by G-80517 or G-80518 or G-80513 or G-80514 or G-80515 or G-80516 or AT4G37830 or AT2G47380 or AT3G15640 or AT1G80230 or ATMG00730 or ATMG00160 or ATMG01360 or Q0045 or Q0250 or Q0275 or YGL187C or YNL052W or YHR051W or YMR256C or YLR395C or YDL067C or YLR038C or YGL191W or BSU14920 or BSU14910 or BSU14900 or BSU14890 or HS00026 or HS00027 or HS00028 or HS05494 or HS11312 or HS06090 or HS03462 or HS05010 or HS09158 or HS03606 or HS05498 or HS05077 or HS11040 or HS08711 or G-12464 or G-12465 or G-12466.
- 2 Cytochromes-C-Oxidized [periplasm] + Sulfite [cytosol] + H2O [cytosol] -> 2 a reduced c-type cytochrome [periplasm] + 2 H+ [cytosol] + Sulfate [cytosol]. _SULFITE_DEHYDROGENASE_RXN, encoded by G-9518 or G-9517.
- Hydroxylamine [cytosol] + H2O [cytosol] + 4 Cytochromes-C-Oxidized [periplasm] -> 4 a reduced c-type cytochrome [periplasm] + 5 H+ [cytosol] + Nitrite [cytosol]. _HAONITRO_RXN, encoded by G-17991 or G-3842 or G-3841 or G-15259 or G-15258 or G-2864.
- Nitrate [periplasm] + Nitrite [cytosol] <-> Nitrate [cytosol] + Nitrite [periplasm]. _TRANS_RXN0_239, encoded by EG10642 or EG12153.
- Nitrate [cytosol] + Ubiquinol [intramembrane] -> Ubiquinone [intramembrane] + Nitrite [cytosol] + H2O [cytosol]. _RXN_11236, encoded by G-252 or G-251 or G-10240. Closed in the default model.
- 2 Cytochromes-C-Oxidized [periplasm] + Ubiquinol [intramembrane] -> Ubiquinone [intramembrane] + 2 a reduced c-type cytochrome [periplasm] + 4 H+ [periplasm]. _11022_RXN, encoded by GQT-5779 or GQT-5777 or GQT-5778 or GQT-5776 or AT3G02090 or AT1G51980 or AT5G13430 or AT3G27240 or ATMG00220 or G-15262 or G3O-31243 or HS00029 or HS11349 or HS09867 or HS00277 or HS06753 or HS10708 or HS08128 or HS09077 or HS15855 or HS05111.
- Methanol [extracellular] <-> Methanol [periplasm]. _EX_METOH, no gene assigned.
- Methanol [periplasm] <-> Methanol [cytosol]. _EX_METOH_1, no gene assigned.
- Methane [periplasm] + NADH [cytosol] + O2 [cytosol] + H+ [cytosol] -> Methanol [cytosol] + NAD+ [cytosol] + H2O [cytosol]. _METHANE_MONOOXYGENASE_RXN, encoded by G-2923 or G-2922 or G-2921 or G-2924 or G-2925 or G-2926 or G-2932 or G-2931 or G-2930 or G-2929 or G-2928 or G-2927. Closed in the default model.
- O2 [extracellular] <-> O2 [cytosol]. _EX_O2, no gene assigned.
- Nitrate [extracellular] <-> Nitrate [periplasm]. _EX_NO3_1, no gene assigned.
- Nitrate [periplasm] + ATP [cytosol] + H2O [cytosol] -> Nitrate [cytosol] + ADP [cytosol] + Phosphate [cytosol] + H+ [cytosol]. _EX_NO3, no gene assigned.
- H+ [periplasm] + Phosphate [extracellular] -> H+ [cytosol] + Phosphate [cytosol]. _EX_Pi, no gene assigned.
- Fe2+ [extracellular] + H+ [periplasm] -> Fe2+ [cytosol] + H+ [cytosol]. _EX_FE_2, no gene assigned.
- Sodium [extracellular] + H+ [periplasm] -> Sodium [cytosol] + H+ [cytosol]. _EX_NA_, no gene assigned.
- Magnesium [extracellular] + H+ [periplasm] -> Magnesium [cytosol] + H+ [cytosol]. _EX_MG_2, no gene assigned.
- Co2+ [extracellular] + H+ [periplasm] -> Co2+ [cytosol] + H+ [cytosol]. _EX_CO_2, no gene assigned.
- Chloride [extracellular] + H+ [periplasm] -> Chloride [cytosol] + H+ [cytosol]. _EX_CL_, no gene assigned.
- Sulfate [extracellular] + ATP [cytosol] + H2O [cytosol] -> Sulfate [cytosol] + ADP [cytosol] + Phosphate [cytosol] + H+ [cytosol]. _EX_SO4, no gene assigned.
- D-Alanine [periplasm] <-> D-Alanine [cytosol]. _DALA, no gene assigned.
- cyclodextrin [extracellular] <-> cyclodextrin [cytosol]. _starch, no gene assigned.
- H+ [periplasm] + N-(N-acetyl-4-O-(2-(acetylamino)-2-deoxy-beta-D-glucopyranosyl)-1,6-anhydro-beta-muramoyl)-L-alanyl-D-gamma-glutamyl-(6R)-6-carboxy-L-lysyl-D-alanine [periplasm] <-> H+ [cytosol] + N-(N-acetyl-4-O-(2-(acetylamino)-2-deoxy-beta-D-glucopyranosyl)-1,6-anhydro-beta-muramoyl)-L-alanyl-D-gamma-glutamyl-(6R)-6-carboxy-L-lysyl-D-alanine [cytosol]. _TRANS_RXN0_226, encoded by EG12183.
- Hpr-pi-phospho-L-histidines [cytosol] + Galactitol [periplasm] -> Galactitol 1-phosphate [cytosol] + Hpr-Histidine [cytosol]. _TRANS_RXN_161, encoded by EG12414 or EG12415 or EG12416.
- Teichoic-P-Gro-Glc [cytosol] + ATP [cytosol] + H2O [cytosol] -> Teichoic-P-Gro-Glc [periplasm] + ADP [cytosol] + Phosphate [cytosol] + H+ [cytosol]. _RXN_18028, encoded by BSU35710 or BSU35700.
- 1-Phosphatidyl-2-O-D-Ala-Glycerol [periplasm] + Teichoic-P-Gro-Glc [periplasm] <-> 4-O-[{2-D-alanyl-(2R)-glycerophospho}n-((2R)-glycerylphospho)]-N-acetyl-beta-D-mannosaminyl-(1->4)-N-acetyl-alpha-D-glucosaminyl-diphospho-ditrans,octacis-undecaprenol [periplasm] + 1,2-diacyl-sn-glycero-3-phospho-(1'-sn-glycerol) [cytosol]. _63216_RXN, encoded by BSU38510.
- C6 [cytosol] + 4-O-[{2-D-alanyl-(2R)-glycerophospho}n-((2R)-glycerylphospho)]-N-acetyl-beta-D-mannosaminyl-(1->4)-N-acetyl-alpha-D-glucosaminyl-diphospho-ditrans,octacis-undecaprenol [periplasm] + H2O [periplasm] -> (2Z,6Z,10Z,14Z,18Z,22Z,26Z,30Z,34E,38E)-3,7,11,15,19,23,27,31,35,39,43-undecamethyltetratetraconta-2,6,10,14,18,22,26,30,34,38,42-undecaen-1-yl phosphate [cytosol] + Gro-P-Teichoic-peptidoglycan [periplasm] + 2 H+ [periplasm] + Di trans poly cis Undecaprenyl diphosphate [periplasm]. _TEICHOICSYN8_RXN, encoded by BSU35840 or BSU35650 or BSU35520.
- D-Ala-DltC [cytosol] + 1,2-diacyl-sn-glycero-3-phospho-(1'-sn-glycerol) [cytosol] -> 1-Phosphatidyl-2-O-D-Ala-Glycerol [periplasm] + D-alanine-carrier-protein [cytosol]. _RXN_18013, encoded by G-44675 or BSU38530 or G-44692 or G-44722.
- ATP [cytosol] + CPD1G-1354 [cytosol] + H2O [cytosol] -> ADP [cytosol] + CPD1G-1354 [periplasm] + Phosphate [cytosol] + H+ [cytosol]. _RXN1G_474, encoded by G185E-5445.
- ATP [cytosol] + CPD1G-1353 [cytosol] + H2O [cytosol] -> ADP [cytosol] + CPD1G-1353 [periplasm] + Phosphate [cytosol] + H+ [cytosol]. _RXN1G_473, encoded by G185E-5445.
- ATP [cytosol] + CPD1G-1346 [cytosol] + H2O [cytosol] -> ADP [cytosol] + CPD1G-1346 [periplasm] + Phosphate [cytosol] + H+ [cytosol]. _RXN1G_472, encoded by G185E-5445.
- ATP [cytosol] + CPD1G-1345 [cytosol] + H2O [cytosol] -> ADP [cytosol] + CPD1G-1345 [periplasm] + Phosphate [cytosol] + H+ [cytosol]. _RXN1G_470, encoded by G185E-5445.
- ATP [cytosol] + CPD1G-1344 [cytosol] + H2O [cytosol] -> ADP [cytosol] + CPD1G-1344 [periplasm] + Phosphate [cytosol] + H+ [cytosol]. _RXN1G_137, encoded by G185E-5445.
- L-ALPHA-ALANINE [extracellular] <-> L-Alanine [cytosol]. _EX_L_ALPHA_ALANINE, no gene assigned.
- ARG [extracellular] <-> L-Arginine [cytosol]. _EX_ARG, no gene assigned.
- ASN [extracellular] <-> L-Asparagine [cytosol]. _EX_ASN, no gene assigned.
- L-ASPARTATE [extracellular] <-> 1-deoxy-1-(N6-lysino)-D-fructose [cytosol]. _EX_L_ASPARTATE, no gene assigned.
- CYS [extracellular] <-> L-Cysteine [cytosol]. _EX_CYS, no gene assigned.
- GLT [extracellular] <-> L-Glutamate [cytosol]. _EX_GLT, no gene assigned.
- GLN [extracellular] <-> L-Glutamine [cytosol]. _EX_GLN, no gene assigned.
- HIS [extracellular] <-> L-Histidine [cytosol]. _EX_HIS, no gene assigned.
- GLY [extracellular] <-> Glycine [cytosol]. _EX_GLY, no gene assigned.
- Glycine [cytosol] <-> Glycine [periplasm]. _GLY, no gene assigned.
- ILE [extracellular] <-> L-Isoleucine [cytosol]. _EX_ILE, no gene assigned.
- LEU [extracellular] <-> L-Leucine [cytosol]. _EX_LEU, no gene assigned.
- LYS [extracellular] <-> L-Lysine [cytosol]. _EX_LYS, no gene assigned.
- PHE [extracellular] <-> L-Phenylalanine [cytosol]. _EX_PHE, no gene assigned.
- PRO [extracellular] <-> L-Proline [cytosol]. _EX_PRO, no gene assigned.
- SER [extracellular] <-> L-Serine [cytosol]. _EX_SER, no gene assigned.
- THR [extracellular] <-> L-Threonine [cytosol]. _EX_THR, no gene assigned.
- TRP [extracellular] <-> L-Tryptophan [cytosol]. _EX_TRP, no gene assigned.
- TYR [extracellular] <-> L-Tyrosine [cytosol]. _EX_TYR, no gene assigned.
- VAL [extracellular] <-> L-Valine [cytosol]. _EX_VAL, no gene assigned.
- RIBOSE-5P [extracellular] <-> D-Ribose 5-phosphate [cytosol]. _EX_RIBOSE_5P, no gene assigned.
- FRUCTOSE-16-DIPHOSPHATE [extracellular] <-> 1,6-di-O-phosphono-beta-D-fructofuranose [cytosol]. _EX_FRUCTOSE_16_DIPHOSPHATE, no gene assigned.
- FRUCTOSE-6P [extracellular] <-> Beta-D-Fructose 6-phosphate [cytosol]. _EX_FRUCTOSE_6P, no gene assigned.
- GAP [extracellular] <-> Glyceraldehyde 3-phosphate [cytosol]. _EX_GAP, no gene assigned.
- CPD-2961 [extracellular] <-> 6-Phospho-D-gluconate [cytosol]. _EX_CPD_2961, no gene assigned.
- 2-KETO-3-DEOXY-6-P-GLUCONATE [extracellular] <-> 2-Dehydro-3-deoxy-D-gluconate 6-phosphate [cytosol]. _EX_2_KETO_3_DEOXY_6_P_GLUCONATE, no gene assigned.
- G3P [extracellular] <-> 3-Phospho-D-glycerate [cytosol]. _EX_G3P, no gene assigned.
- PHOSPHO-ENOL-PYRUVATE [extracellular] <-> Phosphoenolpyruvate [cytosol]. _EX_PHOSPHO_ENOL_PYRUVATE, no gene assigned.
- ACETYL-COA [extracellular] <-> Acetyl-CoA [cytosol]. _EX_ACETYL_COA, no gene assigned.
- SUC [extracellular] <-> Succinate [cytosol]. _EX_SUC, no gene assigned.
- Fumarate [cytosol] + Menaquinol [intramembrane] <-> Menaquinone [intramembrane] + Succinate [cytosol]. _R601_RXN, encoded by EG10330 or EG10331 or EG10332 or EG10333 or HP0193 or HP0192 or HP0191.
- L-Malate [cytosol] + Menaquinone [intramembrane] -> Menaquinol [intramembrane] + Oxaloacetate [cytosol]. _RXNI_3, encoded by HP0086.
- Menaquinols [extracellular] <-> Menaquinol [intramembrane]. _EX_Menaquinols, no gene assigned.
- 3 Menaquinone [intramembrane] + Protoporphyrinogen IX [cytosol] -> Protoporphyrin [cytosol] + 3 Menaquinol [intramembrane]. _RXN0_6259, encoded by EG11485.
- Succinate [cytosol] + Ubiquinone [intramembrane] -> Ubiquinol [intramembrane] + Fumarate [cytosol]. _SUCCINATE_DEHYDROGENASE_UBIQUINONE_RXN, encoded by EG10934 or EG10933 or EG10932 or EG10931 or YDR178W or YKL141W or YKL148C or YLL041C or HS04095 or HS01106 or HS07690 or HS07014 or AT5G66760 or AT5G40650 or AT5G09600 or AT4G32210 or AT2G46505 or AT1G47420 or AT1G08480 or AT5G62575 or AT3G47833 or AT2G46390.
- FUM [extracellular] <-> Fumarate [cytosol]. _EX_FUM, no gene assigned.
- MAL [extracellular] <-> L-Malate [cytosol]. _EX_MAL, no gene assigned.
- L-Malate [cytosol] + Ubiquinone [intramembrane] -> Ubiquinol [intramembrane] + Oxaloacetate [cytosol]. _MALATE_DEHYDROGENASE_ACCEPTOR_RXN, encoded by EG12069.
- CIT [extracellular] <-> Citrate [cytosol]. _EX_CIT, no gene assigned.
- GLYCERATE [extracellular] <-> (R)-Glycerate [cytosol]. _EX_GLYCERATE, no gene assigned.
- PPI [extracellular] <-> Diphosphate [cytosol]. _EX_PPI, no gene assigned.
- THIAMINE-PYROPHOSPHATE [extracellular] <-> Thiamine diphosphate [cytosol]. _EX_THIAMINE_PYROPHOSPHATE, no gene assigned.
- RIBOFLAVIN [extracellular] <-> Riboflavin [cytosol]. _EX_RIBOFLAVIN, no gene assigned.
- ADENOSYLCOBALAMIN [extracellular] <-> Adenosylcobalamin [cytosol]. _EX_ADENOSYLCOBALAMIN, no gene assigned.
- Ubiquinols [extracellular] <-> Ubiquinol [intramembrane]. _EX_Ubiquinols, no gene assigned.
- CO-A [extracellular] <-> CoA [cytosol]. _EX_CO_A, no gene assigned.
- FMN [extracellular] <-> FMN [cytosol]. _EX_FMN, no gene assigned.
- 10-FORMYL-THF [extracellular] <-> 10-Formyltetrahydrofolate [cytosol]. _EX_10_FORMYL_THF, no gene assigned.
- FAD [extracellular] <-> FAD [cytosol]. _EX_FAD, no gene assigned.
- GLUTATHIONE [extracellular] <-> Reduced glutathione [cytosol]. _EX_GLUTATHIONE, no gene assigned.
- 2-OCTAPRENYLPHENOL [extracellular] <-> 2-Octaprenylphenol [cytosol]. _EX_2_OCTAPRENYLPHENOL, no gene assigned.
- METHYLENE-THF [extracellular] <-> 5,10-Methylenetetrahydrofolate [cytosol]. _EX_METHYLENE_THF, no gene assigned.
- PYRIDOXAL_PHOSPHATE [extracellular] <-> Pyridoxal 5'-phosphate [cytosol]. _EX_PYRIDOXAL_PHOSPHATE, no gene assigned.
- S-ADENOSYLMETHIONINE [extracellular] <-> (S)-S-adenosyl-L-methionine [cytosol]. _EX_S_ADENOSYLMETHIONINE, no gene assigned.
- 2-Demethylmenaquinol 8 [cytosol] + (S)-S-adenosyl-L-methionine [cytosol] -> S-Adenosyl-L-homocysteine [cytosol] + H+ [cytosol] + Menaquinol [intramembrane]. _ADOMET_DMK_METHYLTRANSFER_RXN, encoded by EG11473.
- 2-Octaprenyl-3-methyl-5-hydroxy-6-methoxy-1,4-benzoquinol [cytosol] + (S)-S-adenosyl-L-methionine [cytosol] -> S-Adenosyl-L-homocysteine [cytosol] + Ubiquinol [intramembrane] + H+ [cytosol]. _DHHB_MELTRANSFER_RXN, no gene assigned.
- THF [extracellular] <-> 5,6,7,8-Tetrahydrofolate [cytosol]. _EX_THF, no gene assigned.
- PROTOHEME [extracellular] <-> Protoheme [cytosol]. _EX_PROTOHEME, no gene assigned.
- GDP-MANNOSE [extracellular] <-> GDP-D-mannose [cytosol]. _EX_GDP_MANNOSE, no gene assigned.
- Glycogens [extracellular] <-> Glycogen [cytosol]. _EX_Glycogens, no gene assigned.
- SUCROSE [extracellular] <-> Sucrose [cytosol]. _EX_SUCROSE, no gene assigned.
- HYDROGEN-MOLECULE [extracellular] <-> H2 [cytosol]. _EX_HYDROGEN_MOLECULE, no gene assigned.
- ETOH [extracellular] <-> Ethanol [cytosol]. _EX_ETOH, no gene assigned.
- PROPIONATE [extracellular] <-> CH3-CH2-COO(-) [cytosol]. _EX_PROPIONATE, no gene assigned.
- PROPANE-1-2-DIOL [extracellular] <-> (S)-Propane-1,2-diol [cytosol]. _EX_PROPANE_1_2_DIOL, no gene assigned.
- CPD-10353 [extracellular] <-> R Acetoin [cytosol]. _EX_CPD_10353, no gene assigned.
- BUTANEDIOL [extracellular] <-> (2R,3R)-butane-2,3-diol [cytosol]. _EX_BUTANEDIOL, no gene assigned.
- FORMATE [extracellular] <-> Formate [cytosol]. _EX_FORMATE, no gene assigned.
- CARBON-DIOXIDE [extracellular] <-> CO2 [cytosol]. _EX_CARBON_DIOXIDE, no gene assigned.
- ACET [extracellular] <-> Acetate [cytosol]. _EX_ACET, no gene assigned.
- BUTYRIC_ACID [extracellular] <-> 1-butanoate [cytosol]. _EX_BUTYRIC_ACID, no gene assigned.
- CARBON-MONOXIDE [extracellular] <-> Carbon monoxide [cytosol]. _EX_CARBON_MONOXIDE, no gene assigned.
- PUTRESCINE [extracellular] <-> Putrescine [cytosol]. _EX_PUTRESCINE, no gene assigned.
- Poly-Hydroxybutyrate [extracellular] <-> PHB [cytosol]. _EX_Poly_Hydroxybutyrate, no gene assigned.